One subsystem of iAF1260 (vmspereira/MEWpy), a genome-scale metabolic model of Escherichia coli str. K-12 substr. MG1655: 10 reactions and 11 genes.

- L Alanine + 3 Methyl 2 oxobutanoate => Pyruvate + L Valine in the cytosol. Valine pyruvate aminotransferase (EC 2.6.1.66), encoded by avtA.
- L Alanine + 2 Oxoglutarate <=> L Glutamate + Pyruvate in the cytosol. L alanine transaminase (EC 2.6.1.2), no gene assigned.
- L Aspartate + 2 Oxoglutarate <=> L Glutamate + Oxaloacetate in the cytosol. aspartate transaminase (EC 2.6.1.1), encoded by aspC.
- L Asparagine + H2O => Ammonium + L Aspartate in the periplasm. L asparaginase (EC 3.5.1.1), encoded by ansB.
- L Alanine <=> D Alanine in the cytosol. alanine racemase (EC 5.1.1.1), encoded by dadX or alr.
- H2O + Flavin adenine dinucleotide oxidized + D Alanine => Flavin adenine dinucleotide reduced + Pyruvate + Ammonium in the cytosol. D Amino acid dehydrogenase (EC 1.4.99.1), encoded by dadA.
- L Asparagine + H2O => Ammonium + L Aspartate in the cytosol. L asparaginase (EC 3.5.1.1), encoded by iaaA or ansA.
- L Aspartate => Fumarate + Ammonium in the cytosol. L aspartase (EC 4.3.1.1), encoded by aspA.
- ATP + Ammonium + L Aspartate => AMP + Diphosphate + L Asparagine + H in the cytosol. asparagine synthetase (EC 6.3.1.1), encoded by asnA.
- L Glutamine + ATP + L Aspartate + H2O => AMP + L Glutamate + Diphosphate + L Asparagine + H in the cytosol. asparagine synthase glutamine hydrolysing (EC 6.3.5.4), encoded by asnB.

Subsystem: Alanine and Aspartate Metabolism